AGORA2 Streptococcus pneumoniae 2071247: Peptide metabolism
Organism: Streptococcus pneumoniae 2071247
18 reactions and 2 genes.

- L-alanyl-L-aspartate + Water <=> L-alanine + L-aspartate in the cytosol. Hydrolysis of L-alanyl-L-aspartate (EC 3.4.11.23), encoded by AMCSP15_RS09425 or AMCSP15_RS04455.
- L-alanyl-L-glutamine + Water <=> L-alanine + L-glutamine in the cytosol. Hydrolysis of L-alanyl-L-glutamine (EC 3.4.11.23), encoded by AMCSP15_RS09425 or AMCSP15_RS04455.
- L-alanyl-L-glutamate + Water <=> L-alanine + L-glutamate in the cytosol. Hydrolysis of L-alanyl-L-glutamate (EC 3.4.11.23), encoded by AMCSP15_RS09425 or AMCSP15_RS04455.
- L-alanylglycine + Water <=> L-alanine + Glycine in the cytosol. Hydrolysis of L-alanylglycine (EC 3.4.11.23), encoded by AMCSP15_RS09425 or AMCSP15_RS04455.
- L-alanyl-L-histidine + Water <=> L-alanine + L-histidine in the cytosol. Hydrolysis of L-alanyl-L-histidine (EC 3.4.11.23), encoded by AMCSP15_RS09425 or AMCSP15_RS04455.
- L-alanyl-L-leucine + Water <=> L-alanine + L-leucine in the cytosol. Hydrolysis of L-alanyl-L-leucine (EC 3.4.11.23), encoded by AMCSP15_RS09425 or AMCSP15_RS04455.
- L-alanyl-L-threonine + Water <=> L-alanine + L-threonine in the cytosol. Hydrolysis of L-alanyl-L-threonine (EC 3.4.11.23), encoded by AMCSP15_RS09425 or AMCSP15_RS04455.
- Water + L-methionyl-L-alanine <=> L-alanine + L-methionine in the cytosol. Hydrolysis of L-methionyl-L-alanine (EC 3.4.11.23), encoded by AMCSP15_RS09425 or AMCSP15_RS04455.
- Glycyl-L-methionine + Water <=> Glycine + L-methionine in the cytosol. Hydrolysis of Glycyl-L-methionine (EC 3.4.11.23), encoded by AMCSP15_RS09425 or AMCSP15_RS04455.
- Glycyl-L-asparagine + Water <=> L-asparagine + Glycine in the cytosol. Hydrolysis of Glycyl-L-asparagine (EC 3.4.11.23), encoded by AMCSP15_RS09425 or AMCSP15_RS04455.
- Glycyl-L-aspartate + Water <=> L-aspartate + Glycine in the cytosol. Hydrolysis of Glycyl-L-aspartate (EC 3.4.11.23), encoded by AMCSP15_RS09425 or AMCSP15_RS04455.
- Glycyl-L-glutamine + Water <=> L-glutamine + Glycine in the cytosol. Hydrolysis of Glycyl-L-glutamine (EC 3.4.11.23), encoded by AMCSP15_RS09425 or AMCSP15_RS04455.
- Glycyl-L-glutamate + Water <=> L-glutamate + Glycine in the cytosol. Hydrolysis of Glycyl-L-glutamate (EC 3.4.11.23), encoded by AMCSP15_RS09425 or AMCSP15_RS04455.
- Glycylleucine + Water <=> Glycine + L-leucine in the cytosol. Hydrolysis of Glycylleucine (EC 3.4.11.2), encoded by AMCSP15_RS09425 or AMCSP15_RS04455.
- Glycylphenylalanine + Water <=> Glycine + L-phenylalanine in the cytosol. Hydrolysis of Glycylphenylalanine (EC 3.4.11.2), encoded by AMCSP15_RS09425 or AMCSP15_RS04455.
- Glycylproline + Water <=> Glycine + L-proline in the cytosol. Hydrolysis of Prolylglycine (EC 3.4.13.18), encoded by AMCSP15_RS09425 or AMCSP15_RS04455.
- Glycyl-L-tyrosine + Water <=> Glycine + L-tyrosine in the cytosol. Hydrolysis of Glycyl-L-tyrosine (EC 3.4.11.23), encoded by AMCSP15_RS09425 or AMCSP15_RS04455.
- Gly-Cys + Water => L-cysteine + Glycine in the cytosol. Gly-Cys aminopeptidase, encoded by AMCSP15_RS09425 or AMCSP15_RS04455.

Genes: AMCSP15_RS09425, AMCSP15_RS04455